Citrobacter_youngae_Metacyc (JunGeng/Microbiota-D3): D-galacturonate degradation I
Organism: Citrobacter youngae
5 reactions and 8 genes.

1. D-galacturonate isomerase, EC 5.3.1.12
   aldehydo-D-galacturonate <=> D-tagaturonate  (system)
   Genes: uxaC

2. tagaturonate reductase, EC 1.1.1.58
   D-altronate + NAD+ <=> D-tagaturonate + NADH + H+  (system)
   Genes: WP_048211677.1 or WP_124020749.1

3. D-altronate dehydratase, EC 4.2.1.7
   D-altronate => 2-dehydro-3-deoxy-D-gluconate + H2O  (system)
   Genes: WP_124021445.1

4. 2-keto-3-deoxygluconate kinase;2-dehydro-3-deoxygluconokinase;2-keto-3-deoxy-gluconate kinase;2-dehydro-3-deoxy-D-gluconate kinase;2-dehydro-3-deoxygluconate kinase, EC 2.7.1.178, 2.7.1.45
   2-dehydro-3-deoxy-D-gluconate + ATP => 2-dehydro-3-deoxy-D-gluconate 6-phosphate + ADP + H+  (system)
   Genes: WP_124021870.1

5. 2-dehydro-3-deoxy-D-gluconate-6-phosphate aldolase;2-keto-3-deoxygluconate 6-phosphate aldolase;2-dehydro-3-deoxy-phosphogluconate aldolase;2-dehydro-3-deoxy-D-gluconate-6-phosphate D-glyceraldehyde-3-phosphate-lyase (pyruvate-forming), EC 4.1.2.55, 4.1.2.14
   2-dehydro-3-deoxy-D-gluconate 6-phosphate => D-glyceraldehyde 3-phosphate + pyruvate  (system)
   Genes: kdgA or WP_124020781.1 or WP_124021895.1